One subsystem of Path2Models BMID000000140989, a genome-scale metabolic model of Salmonella bongori (strain ATCC 43975 / DSM 13772 / NCTC 12419): 5 reactions and 11 genes.
The model assigns no subsystems; reactions are grouped by the KEGG pathway of their KEGG reaction, so a group may be only a fragment of its pathway. Arrows are two-way because the pipeline did not curate directions.

- H2O + NAD(+) + L-glutamate <=> H(+) + NADH(2-) + NH4(+) + 2-oxoglutarate in the intracellular. L-glutamate:NAD+ oxidoreductase (deaminating) (EC 1.4.1.2, 1.4.1.3, 1.4.1.4), encoded by SBG_RS08490 [SBG_1654] or gdhA [SBG_1152] or aspC [SBG_0852] or gltB [SBG_2960] or gltD [SBG_2961].
- H2O + L-alanine zwitterion + NAD(+) <=> H(+) + NADH(2-) + NH4(+) + pyruvate in the intracellular. L-Alanine:NAD+ oxidoreductase (deaminating) (EC 1.4.1.1), encoded by alaA [SBG_2117].
- CoA + acetyl phosphate(2-) <=> acetyl-CoA(4-) + phosphate in the intracellular. acetyl-CoA:phosphate acetyltransferase (EC 2.3.1.8), encoded by pta [SBG_2124] or MetaCyc_GJAH_2128_MONOMER.
- taurine + (5-L-Glutamyl)-peptide <=> a peptide + 5-Glutamyl-taurine in the intracellular. (5-L-glutamyl)-peptide:taurine 5-glutamyltransferase (EC 2.3.2.2), encoded by ggt [SBG_3144].
- acetyl phosphate(2-) + ADP <=> acetate + ATP in the intracellular. ATP:acetate phosphotransferase (EC 2.7.2.1, 2.7.2.15), encoded by ackA [SBG_2123] or MetaCyc_GJAH_2127_MONOMER.

Genes: SBG_RS08490, gdhA, aspC, gltB, gltD, pta, MetaCyc_GJAH_2128_MONOMER, ggt, ackA, MetaCyc_GJAH_2127_MONOMER, alaA

Subsystem: Taurine and hypotaurine metabolism